One subsystem of BiGGr 562_34086, a genome-scale metabolic model of Escherichia coli (genome 562.34086): 18 reactions and 32 genes.
The model file names no subsystems; reactions are grouped by the subsystem or pathway that their identifiers have in BiGG, VMH, KEGG or MetaCyc, so a group may be only a fragment of its pathway.

1. Glucose-1-phosphatase, EC 3.1.3.10
   D-glucopyranose 1-phosphate(2-) + water -> D-glucopyranose + hydrogenphosphate  (cytosol)
   Genes: NAKBLPNE_02836 or NAKBLPNE_01005 or NAKBLPNE_01237

2. hexokinase (D-glucose:ATP), EC 2.7.1.1, 2.7.1.2
   ATP(4-) + D-glucopyranose -> ADP(3-) + D-glucopyranose 6-phosphate(2-) + hydron  (cytosol)
   Genes: NAKBLPNE_02742

3. pyruvate kinase, EC 2.7.1.40
   ADP(3-) + hydron + phosphonatoenolpyruvate -> ATP(4-) + pyruvate  (cytosol)
   Genes: NAKBLPNE_04198 or NAKBLPNE_04017

4. glucose-1-phosphate adenylyltransferase, EC 2.7.7.27
   ATP(4-) + D-glucopyranose 1-phosphate(2-) + hydron -> ADP alpha-D-glucoside(2-) + diphosphate(3-)  (cytosol)
   Genes: NAKBLPNE_01610

5. phosphoenolpyruvate synthase, EC 2.7.9.2
   ATP(4-) + water + pyruvate -> adenosine 5'-monophosphate(2-) + 2 hydron + phosphonatoenolpyruvate + hydrogenphosphate  (cytosol)
   Genes: NAKBLPNE_04048

6. glyceraldehyde-3-phosphate dehydrogenase, EC 1.2.1.12, 1.2.1.59
   glyceraldehyde 3-phosphate(2-) + NAD(1-) + hydrogenphosphate <-> 3-phosphonato-D-glyceroyl phosphate(4-) + hydron + NADH(2-)  (cytosol)
   Genes: NAKBLPNE_04123 or NAKBLPNE_03744

7. phosphoglycerate kinase, EC 2.7.2.3
   3-phosphonato-D-glycerate(3-) + ATP(4-) <-> 3-phosphonato-D-glyceroyl phosphate(4-) + ADP(3-)  (cytosol)
   Genes: NAKBLPNE_02195

8. enolase, EC 4.2.1.11
   2-phosphonato-D-glycerate(3-) <-> water + phosphonatoenolpyruvate  (cytosol)
   Genes: NAKBLPNE_02334

9. phosphofructokinase, EC 2.7.1.11
   ATP(4-) + beta-D-fructofuranose 6-phosphate(2-) -> ADP(3-) + beta-D-fructofuranose 1,6-bisphosphate(4-) + hydron  (cytosol)
   Genes: NAKBLPNE_00972 or NAKBLPNE_04068

10. fructose-bisphosphatase, EC 3.1.3.11
   beta-D-fructofuranose 1,6-bisphosphate(4-) + water -> beta-D-fructofuranose 6-phosphate(2-) + hydrogenphosphate  (cytosol)
   Genes: NAKBLPNE_00581 or NAKBLPNE_00963 or NAKBLPNE_02186 or NAKBLPNE_01237

11. glucose-6-phosphate isomerase, EC 5.3.1.9
   D-glucopyranose 6-phosphate(2-) <-> beta-D-fructofuranose 6-phosphate(2-)  (cytosol)
   Genes: NAKBLPNE_00820

12. fructose 6-phosphate aldolase, EC 4.1.2
   beta-D-fructofuranose 6-phosphate(2-) <-> dihydroxyacetone + glyceraldehyde 3-phosphate(2-)  (cytosol)
   Genes: NAKBLPNE_04804 or NAKBLPNE_00935

13. fructose-bisphosphate aldolase, EC 4.1.2.13
   beta-D-fructofuranose 1,6-bisphosphate(4-) <-> glycerone phosphate(2-) + glyceraldehyde 3-phosphate(2-)  (cytosol)
   Genes: NAKBLPNE_02196 or NAKBLPNE_04637

14. triose-phosphate isomerase, EC 5.3.1.1
   glycerone phosphate(2-) <-> glyceraldehyde 3-phosphate(2-)  (cytosol)
   Genes: NAKBLPNE_00969

15. pyruvate dehydrogenase, EC 1.2.1, 1.2.1.51, 1.2.4.1
   coenzyme A(4-) + NAD(1-) + pyruvate -> acetyl-CoA(4-) + carbon dioxide + NADH(2-)  (cytosol)
   Genes: NAKBLPNE_00276 and NAKBLPNE_00275 and NAKBLPNE_00277

16. glucose-6-phosphate phosphatase, EC 3.1.3.58, 3.1.3.9
   D-glucopyranose 6-phosphate(2-) + water -> D-glucopyranose + hydrogenphosphate  (cytosol)
   Genes: NAKBLPNE_04807 or NAKBLPNE_01103 or NAKBLPNE_02836

17. Glucose-1-phosphatase, EC 3.1.3.10
   D-glucopyranose 1-phosphate(2-) + water -> D-glucopyranose + hydrogenphosphate  (periplasm)
   Genes: NAKBLPNE_03120 or NAKBLPNE_00039

18. phosphoglycerate mutase, EC 5.4.2.1, 5.4.2.11, 5.4.2.12
   2-phosphonato-D-glycerate(3-) <-> 3-phosphonato-D-glycerate(3-)  (cytosol)
   Genes: NAKBLPNE_04874 or NAKBLPNE_01398

Genes: NAKBLPNE_00581, NAKBLPNE_00963, NAKBLPNE_02186, NAKBLPNE_01237, NAKBLPNE_01610, NAKBLPNE_04198, NAKBLPNE_04017, NAKBLPNE_02836, NAKBLPNE_01005, NAKBLPNE_02334, NAKBLPNE_02196, NAKBLPNE_04637, NAKBLPNE_04048, NAKBLPNE_00820, NAKBLPNE_02195, NAKBLPNE_04804, NAKBLPNE_00935, NAKBLPNE_04123, NAKBLPNE_03744, NAKBLPNE_02742, NAKBLPNE_00276, NAKBLPNE_00275, NAKBLPNE_00277, NAKBLPNE_04807, NAKBLPNE_01103, NAKBLPNE_03120, NAKBLPNE_00039, NAKBLPNE_00972, NAKBLPNE_04068, NAKBLPNE_04874, NAKBLPNE_01398, NAKBLPNE_00969

Subsystem: Glycolysis / Gluconeogenesis